# Phosphatidylethanolamine Biosynthesis PE(20:4(5Z,8Z,11Z,14Z)-OH(19S)/16:0) (SMP0127459, PW129078)

Organism: Homo sapiens
Category: Metabolic

## Summary
Phosphatidylethanolamines (PE) are a class of phospholipids that incorporate a phosphoric acid headgroup into a diacylglycerol backbone. They are the second most abundant phospholipid in eukaryotic cell membranes, and contrary to phosphatidylcholine, it is concentrated with phosphatidylserine in the cell membrane's inner leaflet. In Homo sapiens, there exist two phosphatidylethanolamine biosynthesis pathways. In the visualization, all enzymes that are dark green in colour are membrane-localized. The first pathway synthesizes phosphatidylethanolamine from ethanolamine via the Kennedy pathway. First, the cytosol-localized enzyme choline/ethanolamine kinase catalyzes the conversion of choline into phosphocholine. Second, choline-phosphate cytidylyltransferase, localized to the endoplasmic reticulum membrane, catalyzes the conversion of phosphocholine to CDP-choline. Last, choline/ethanolaminephosphotransferase catalyzes phosphatidylcholine biosynthesis from CDP-choline. It requires either magnesium or manganese ions as cofactors. Phosphatidylethanolamine is also synthesized from phosphatidylserine at the mitochondrial inner membrane by phosphatidylserine decarboxylase. Phosphatidylserine, itself, is synthesized using a base-exchange reaction with phosphatidylcholine. This reaction is catalyzed by phosphatidylserine synthase which is located in the endoplasmic reticulum membrane.

## Reactions among these elements
1. Ethanolamine + Adenosine triphosphate => O-Phosphoethanolamine + Adenosine diphosphate + Hydrogen Ion; catalysed by Choline/ethanolamine kinase (CHKA)
2. Cytidine triphosphate + O-Phosphoethanolamine => Pyrophosphate + CDP-ethanolamine; catalysed by Ethanolamine-phosphate cytidylyltransferase (PCYT2)

## Proteins
Choline/ethanolamine kinase (CHKB, Q9Y259); Ethanolamine-phosphate cytidylyltransferase (PCYT2, Q99447); PhosphatidylSerine SYnthase; Choline/EthanolaminePhosphoTransferase

## Genes in the diagram
CHKA, PTDSS1, PISD, CEPT1

## Metabolites
Adenosine diphosphate; Adenosine triphosphate; Carbon dioxide; CDP-ethanolamine; Choline; Cytidine monophosphate; Cytidine triphosphate; Ethanolamine; Hydrogen Ion; L-Serine; O-Phosphoethanolamine; Phosphatidylcholine; Pyrophosphate

## References
PMID 22791820, PMID 10893425, PMID 19915674, PMID 1618328, PMID 16554811, PMID 15489334, PMID 9083101, PMID 14702039